Pantothenate and CoA biosynthesis in Lentilactobacillus parabuchneri
Subsystem of Lactobacillus parabuchneri strain FAM23280 (Tjmoutinho/Lactobacillus), a genome-scale metabolic model of Lentilactobacillus parabuchneri. It holds 11 reactions and 11 genes.
The model file names no subsystems; reactions are grouped by the subsystem or pathway that their identifiers have in BiGG, VMH, KEGG or MetaCyc, so a group may be only a fragment of its pathway.

reaction | equation | compartment | EC | gene rule | PMID
CoA:apo-[acyl-carrier-protein] pantetheinephosphotransferase | CoA + apo-ACP ⇌ Adenosine 3-5-bisphosphate + ACP | cytosol | 2.7.8.-, 2.7.8.7 | 152331__SBML_DOT SBML_DOT__peg_._1467 | -
ATP:pantothenate 4'-phosphotransferase | ATP + PAN ⇌ ADP + H+ + 4-phosphopantothenate | cytosol | 2.7.1.33 | 152331__SBML_DOT SBML_DOT__peg_._1532 or 152331__SBML_DOT SBML_DOT__peg_._1532 | -
(R)-4'-Phosphopantothenate:L-cysteine ligase | CTP + L-Cysteine + 4-phosphopantothenate → PPi + CMP + 2 H+ + (R)-4'-Phosphopantothenoyl-L-cysteine | cytosol | 6.3.2.5 | 152331__SBML_DOT SBML_DOT__peg_._2128 | -
ATP:pantothenate 4'-phosphotransferase | ATP + N-Pantothenoylcysteine ⇌ ADP + H+ + (R)-4'-Phosphopantothenoyl-L-cysteine | cytosol | 2.7.1.33 | 152331__SBML_DOT SBML_DOT__peg_._1532 | -
N-[(R)-4'-Phosphopantothenoyl]-L-cysteine carboxy-lyase | H+ + (R)-4'-Phosphopantothenoyl-L-cysteine → CO2 + Phosphopantetheine | cytosol | 4.1.1.36 | 152331__SBML_DOT SBML_DOT__peg_._2128 and 152331__SBML_DOT SBML_DOT__peg_._2128 | -
ATP:pantetheine-4'-phosphate adenylyltransferase | ATP + Phosphopantetheine ⇌ PPi + Dephospho-CoA | cytosol | 2.7.7.3 | 152331__SBML_DOT SBML_DOT__peg_._184 | -
ATP:dephospho-CoA 3'-phosphotransferase | ATP + Dephospho-CoA → ADP + CoA + H+ | cytosol | 2.7.1.24 | 152331__SBML_DOT SBML_DOT__peg_._2059 | -
ATP:pantothenate 4'-phosphotransferase | ATP + Pantetheine ⇌ ADP + H+ + Phosphopantetheine | cytosol | 2.7.1.33, 2.7.1.34 | 152331__SBML_DOT SBML_DOT__peg_._1532 | -
(R)-4'-Phosphopantothenate:L-cysteine ligase | ATP + L-Cysteine + 4-phosphopantothenate → PPi + AMP + 2 H+ + (R)-4'-Phosphopantothenoyl-L-cysteine | cytosol | 6.3.2.5, 6.3.2.51 | 152331__SBML_DOT SBML_DOT__peg_._2128 | -
(R)-Pantoate:NADP+ 2-oxidoreductase | NADP + Pantoate ⇌ NADPH + H+ + 2-Dehydropantoate | cytosol | 1.1.1.169 | (152331__SBML_DOT SBML_DOT__peg_._1275 or 152331__SBML_DOT SBML_DOT__peg_._763 or 152331__SBML_DOT SBML_DOT__peg_._830 or 152331__SBML_DOT SBML_DOT__peg_._998) or (152331__SBML_DOT SBML_DOT__peg_._1275 or 152331__SBML_DOT SBML_DOT__peg_._763 or 152331__SBML_DOT SBML_DOT__peg_._830 or 152331__SBML_DOT SBML_DOT__peg_._998) | -
5,10-Methylenetetrahydrofolate:3-methyl-2-oxobutanoate hydroxymethyltransferase | H2O + 3-Methyl-2-oxobutanoate + 5-10-Methylenetetrahydrofolate ⇌ Tetrahydrofolate + 2-Dehydropantoate | cytosol | 2.1.2.11 | 152331__SBML_DOT SBML_DOT__peg_._551 | -